One subsystem of GCA_030296915.1 (dienerlab/2026_strain_course), a genome-scale metabolic model of an organism or community that the file does not name: 5 reactions and 7 genes.

1. L-Leucine:2-oxoglutarate aminotransferase, EC 2.6.1.42
   2-Oxoglutarate + L-Leucine <-> L-Glutamate + 4MOP  (cytosol)
   Genes: AP028031_1_1959

2. L-Valine:2-oxoglutarate aminotransferase, EC 2.6.1.42
   2-Oxoglutarate + L-Valine <-> L-Glutamate + 3-Methyl-2-oxobutanoate  (cytosol)
   Genes: AP028031_1_1959

3. L-Isoleucine:2-oxoglutarate aminotransferase, EC 2.6.1.42
   2-Oxoglutarate + L-Isoleucine <-> L-Glutamate + 3MOP  (cytosol)
   Genes: AP028031_1_1959

4. 3-Methylbutanoyl-CoA:(acceptor) 2,3-oxidoreductase, EC 1.3.8.4
   H+ + FAD + Isovaleryl-CoA -> FADH2 + Dimethylacryloyl-CoA  (cytosol)
   Genes: AP028031_1_1640 or AP028031_1_378 or AP028031_1_476

5. 3-Methylcrotonoyl-CoA:carbon-dioxide ligase (ADP-forming), EC 6.4.1.4
   ATP + H2CO3 + Dimethylacryloyl-CoA -> Phosphate + H+ + ADP + 3-Methylglutaconyl-CoA  (cytosol)
   Genes: AP028031_1_2005 or AP028031_1_2390 or AP028031_1_884

Subsystem: L-leucine degradation I